One subsystem of Path2Models BMID000000141928, a genome-scale metabolic model of Pelagibacter ubique (strain HTCC1062): 17 reactions and 14 genes.
The model assigns no subsystems; reactions are grouped by the KEGG pathway of their KEGG reaction, so a group may be only a fragment of its pathway. Arrows are two-way because the pipeline did not curate directions.

1. pyruvate:pyruvate acetaldehydetransferase (decarboxylating), EC 2.2.1.6, 4.1.3.18
   H(+) + 2 pyruvate <-> CO(2) + 2-acetyllactate  (intracellular)
   Genes: ilvN [SAR11_0002] or SAR11_RS00020 [SAR11_0003] or SAR11_RS02680 [SAR11_0527]

2. 2,3-Dihydroxy-3-methylbutanoate:NADP+ oxidoreductase (isomerizing), EC 1.1.1.86
   H(+) + 2-acetyllactate + NADPH <-> NADP(+) + 2,3-dihydroxy-3-methylbutanoate  (intracellular)
   Genes: ilvC [SAR11_0001]

3. 2,3-Dihydroxy-3-methylbutanoate hydro-lyase, EC 4.2.1.9
   2,3-dihydroxy-3-methylbutanoate <-> H2O + 3-methyl-2-oxobutanoate  (intracellular)
   Genes: SAR11_RS03900 [SAR11_0774] or ilvD [SAR11_0961]

4. L-Valine:2-oxoglutarate aminotransferase, EC 2.6.1.42, 2.6.1.6
   3-methyl-2-oxobutanoate + L-glutamate <-> L-valine zwitterion + 2-oxoglutarate  (intracellular)
   Genes: SAR11_RS00440 [SAR11_0086]

5. 5,10-Methylenetetrahydrofolate:3-methyl-2-oxobutanoate hydroxymethyltransferase, EC 2.1.2.11
   (6R)-5,10-methylenetetrahydrofolate + H2O + 3-methyl-2-oxobutanoate <-> (6S)-5,6,7,8-tetrahydrofolate + 2-dehydropantoate  (intracellular)
   Genes: panB [SAR11_0653]

6. N-[(R)-4'-Phosphopantothenoyl]-L-cysteine carboxy-lyase, EC 4.1.1.36
   H(+) + N-[(R)-4-phosphonatopantothenoyl]-L-cysteinate <-> CO(2) + D-pantetheine 4'-phosphate  (intracellular)
   Genes: coaBC [SAR11_0405]

7. ATP:pantothenate 4'-phosphotransferase, EC 2.7.1.33, 2.7.1.34
   H(+) + D-pantetheine 4'-phosphate + ADP <-> pantetheine + ATP  (intracellular)
   Genes: SAR11_RS04510 [SAR11_0899]

8. ATP:pantetheine-4'-phosphate adenylyltransferase, EC 2.7.7.3
   H(+) + ATP + D-pantetheine 4'-phosphate <-> diphosphate(3-) + 3'-dephospho-CoA(2-)  (intracellular)
   Genes: coaD [SAR11_0986]

9. ATP:dephospho-CoA 3'-phosphotransferase, EC 2.7.1.24
   H(+) + CoA + ADP <-> ATP + 3'-dephospho-CoA(2-)  (intracellular)
   Genes: coaE [SAR11_0340]

10. Dephospho-CoA nucleotidohydrolase, EC 3.6.1.9
   H2O + 3'-dephospho-CoA(2-) <-> 2 H(+) + AMP + D-pantetheine 4'-phosphate  (intracellular)
   Genes: coaD [SAR11_0986]

11. (R)-Pantoate:beta-alanine ligase (AMP-forming), EC 6.3.2.1
   H(+) + diphosphate(3-) + AMP + (R)-pantothenate <-> beta-alanine zwitterion + ATP + (R)-pantoate  (intracellular)
   Genes: panC [SAR11_1088]

12. Pantothenate amidohydrolase, EC 3.5.1.22
   H2O + (R)-pantothenate <-> beta-alanine zwitterion + (R)-pantoate  (intracellular)
   Genes: panC [SAR11_1088]

13. (R)-4'-Phosphopantothenate:L-cysteine ligase, EC 6.3.2.5
   H(+) + diphosphate(3-) + AMP + N-[(R)-4-phosphonatopantothenoyl]-L-cysteinate <-> ATP + (R)-4'-phosphopantothenate + L-cysteine zwitterion  (intracellular)
   Genes: coaBC [SAR11_0405]

14. (R)-4'-Phosphopantothenate:L-cysteine ligase, EC 6.3.2.5
   (R)-4'-phosphopantothenate + L-cysteine zwitterion + CTP(3-) <-> H(+) + diphosphate(3-) + CMP + N-[(R)-4-phosphonatopantothenoyl]-L-cysteinate  (intracellular)
   Genes: coaBC [SAR11_0405]

15. ATP:pantothenate 4'-phosphotransferase, EC 2.7.1.33
   H(+) + N-[(R)-4-phosphonatopantothenoyl]-L-cysteinate + ADP <-> ATP + N-[(R)-pantothenoyl]-L-cysteinate  (intracellular)
   Genes: SAR11_RS04510 [SAR11_0899]

16. ATP:pantothenate 4'-phosphotransferase, EC 2.7.1.33
   H(+) + (R)-4'-phosphopantothenate + ADP <-> ATP + (R)-pantothenate  (intracellular)
   Genes: SAR11_RS04510 [SAR11_0899]

17. CoA:apo-[acyl-carrier-protein] pantetheinephosphotransferase, EC 2.7.8.-, 2.7.8.7
   CoA + apo-[acyl-carrier protein] <-> adenosine 3',5'-bisphosphate + holo-[acyl-carrier protein]  (intracellular)
   Genes: acpS [SAR11_1055]

Genes: SAR11_RS00440, SAR11_RS03900, ilvD, ilvN, SAR11_RS00020, SAR11_RS02680, panC, coaE, acpS, SAR11_RS04510, coaBC, panB, ilvC, coaD

Subsystem: Pantothenate and CoA biosynthesis